Pathway: Nitrogen cycle - Capnocytophaga endodontalis
KEGG pathway capn01310
Organism: Capnocytophaga endodontalis (Prokaryotes > Bacteria > Bacteroidota > Capnocytophaga)
Derived from the reference map by orthology, which does not show that the pathway is active here.
Only part of this genome's gene assignments is listed here.
Class: Pathway map

[Reactions]
- Nitrite => Nitric oxide. Nitric oxide + H2O + Ferricytochrome c <=> Nitrite + Ferrocytochrome c + H+ (R00783, EC 1.7.2.1). Catalysed by nitrite reductase (NO-forming): nirK (CBG49_08855).
- Nitrite => Nitric oxide. Nitric oxide + H2O + Oxidized azurin <=> Nitrite + Reduced azurin + H+ (R00785, EC 1.7.2.1). Catalysed by nitrite reductase (NO-forming): nirK.
- Nitric oxide => Nitrous oxide. 2 Nitric oxide + 2 Ferrocytochrome c + 2 H+ <=> Nitrous oxide + 2 Ferricytochrome c + H2O (R00294, EC 1.7.2.5). Catalysed by nitric oxide reductase subunit B: CBG49_11265.
- Nitrite => Ammonia. Ammonia + 2 H2O + 6 Ferricytochrome c <=> Nitrite + 6 Ferrocytochrome c + 6 H+ (R05712, EC 1.7.2.2). Catalysed by nitrite reductase (cytochrome c-552): CBG49_04170; cytochrome c nitrite reductase small subunit: nrfH (CBG49_04165).
